# Lysine biosynthesis - Chlamydia psittaci MN
KEGG pathway cpsi00300
Organism: Chlamydia psittaci MN (Prokaryotes > Bacteria > Chlamydiota > Chlamydia)
Derived from the reference map by orthology, which does not show that the pathway is active here.
Class: Metabolism > Amino acid metabolism

Lysine biosynthesis, DAP aminotransferase pathway, aspartate => lysine (module M00527, partly present):
Step 1: L-Aspartate => 4-Phospho-L-aspartate. ATP + L-Aspartate <=> ADP + 4-Phospho-L-aspartate (R00480, EC 2.7.2.4). Catalysed by aspartate kinase: B599_0763.
Step 2: 4-Phospho-L-aspartate => L-Aspartate 4-semialdehyde. L-Aspartate 4-semialdehyde + Orthophosphate + NADP+ <=> 4-Phospho-L-aspartate + NADPH + H+ (R02291, EC 1.2.1.11). Catalysed by aspartate-semialdehyde dehydrogenase: asd (B599_0764).
Step 3: L-Aspartate 4-semialdehyde => (2S,4S)-4-Hydroxy-2,3,4,5-tetrahydrodipicolinate. L-Aspartate 4-semialdehyde + Pyruvate <=> (2S,4S)-4-Hydroxy-2,3,4,5-tetrahydrodipicolinate + H2O (R10147, EC 4.3.3.7). Catalysed by 4-hydroxy-tetrahydrodipicolinate synthase: dapA (B599_0762).
Step 4: (2S,4S)-4-Hydroxy-2,3,4,5-tetrahydrodipicolinate => 2,3,4,5-Tetrahydrodipicolinate. 2,3,4,5-Tetrahydrodipicolinate + NAD+ + H2O <=> (2S,4S)-4-Hydroxy-2,3,4,5-tetrahydrodipicolinate + NADH + H+ (R04198, EC 1.17.1.8). Catalysed by 4-hydroxy-tetrahydrodipicolinate reductase: B599_0765. Alternatively: 2,3,4,5-Tetrahydrodipicolinate + NADP+ + H2O <=> (2S,4S)-4-Hydroxy-2,3,4,5-tetrahydrodipicolinate + NADPH + H+ (R04199, EC 1.17.1.8). Catalysed by 4-hydroxy-tetrahydrodipicolinate reductase: B599_0765.
Step 5: 2,3,4,5-Tetrahydrodipicolinate <=> LL-2,6-Diaminoheptanedioate. LL-2,6-Diaminoheptanedioate + 2-Oxoglutarate <=> 2,3,4,5-Tetrahydrodipicolinate + L-Glutamate + H2O (R07613, EC 2.6.1.83). Catalysed by LL-diaminopimelate aminotransferase: dapL (B599_0277).
Step 6: LL-2,6-Diaminoheptanedioate <=> meso-2,6-Diaminoheptanedioate (R02735, EC 5.1.1.7). Catalysed by diaminopimelate epimerase: dapF (B599_0254).
Step 7: meso-2,6-Diaminoheptanedioate => L-Lysine. Reaction R00451. No gene is listed for this step.

Further reactions:
  meso-2,6-Diaminoheptanedioate => UDP-N-acetylmuramoyl-L-alanyl-gamma-D-glutamyl-meso-2,6-diaminopimelate. ATP + UDP-N-acetylmuramoyl-L-alanyl-D-glutamate + meso-2,6-Diaminoheptanedioate <=> ADP + Orthophosphate + UDP-N-acetylmuramoyl-L-alanyl-gamma-D-glutamyl-meso-2,6-diaminopimelate (R02788, EC 6.3.2.13). Catalysed by UDP-N-acetylmuramoyl-L-alanyl-D-glutamate--2,6-diaminopimelate ligase: murE (B599_0406).
  UDP-N-acetylmuramoyl-L-alanyl-gamma-D-glutamyl-meso-2,6-diaminopimelate => UDP-N-acetylmuramoyl-L-alanyl-D-glutamyl-6-carboxy-L-lysyl-D-alanyl-D-alanine. ATP + UDP-N-acetylmuramoyl-L-alanyl-gamma-D-glutamyl-meso-2,6-diaminopimelate + D-Alanyl-D-alanine <=> ADP + Orthophosphate + UDP-N-acetylmuramoyl-L-alanyl-D-glutamyl-6-carboxy-L-lysyl-D-alanyl-D-alanine (R04617, EC 6.3.2.10). Catalysed by UDP-N-acetylmuramoyl-tripeptide--D-alanyl-D-alanine ligase: murF (B599_0922).
